Secondary Metabolites: Trehalose Biosynthesis and Metabolism (SMP0457234, PW475746)

Organism: Escherichia coli str. K-12 substr. DH10B
Category: Metabolite Pathway / Metabolic
Propagated by homology from SMP0000984

Description
Threhalose biosynthesis begins with an Alpha-D-glucose-1-phosphate interacting with an ATP through a glucose-1-phosphate adenylyltransferase resulting in the release of a pyrophosphate and an ADP-glucose. The latter compound interacts in a reversible reaction with an amylose through a glycogen synthase resulting in the release of an ADP and an amylose. Amylose then interacts in a reversible reaction with 1,4-α-glucan branching enzyme resulting in a glycogen Glycogen can also be produced by a reversible reaction with Amylose through a maltodextrin phosphorylase, releasing a phosphate and a glycogen. Glycogen is then transformed into trehalose through a glycogen debranching enzyme. Alpha Alpha Trehalose can be degraded by reacting with with a water molecule through a cytoplasmic trehalase resulting in the release of a Beta-D-glucose and an Alpha-D-glucose.phosphorylated resulting in a Beta-D-glucose 6-phosphate. This compound is phosphorylated and can then join glycolysis Alpha Alpha Trehalose can be degraded in the periplasmic space by reacting with with a water molecule through a periplasmic trehalase resulting in the release of a Beta-D-glucose and an Alpha-D-glucose. The beta-D-glucose can be transported into the cytosol through a PTS permease where it is phosphorylated resulting in a Beta-D-glucose 6-phosphate. This compound can then join glycolysis

References
PMID 3097003, PMID 9278503, PMID 16738553, PMID 15687211, PMID 8041620, PMID 9023215, PMID 9205837, PMID 3013861, PMID 1710760, PMID 2671658, PMID 8905232, PMID 6283313, PMID 3037809, PMID 1339262, PMID 1320612, PMID 6300111, PMID 3023349